One subsystem of AGORA 1.03 Clostridium bartlettii DSM 16795, a genome-scale metabolic model of Clostridium bartlettii DSM 16795: 7 reactions and 10 genes.

1. glutamate racemase, EC 5.1.1.3
   D-Glutamate ⇌ L-glutamate(1-)  (cytosol)
   Genes: 445973.7.peg.777

2. L-Alanine Transaminase, EC 2.6.1.2
   2-Oxoglutarate + L-alanine ⇌ L-glutamate(1-) + pyruvate  (cytosol)

3. Glutamine Synthetase, EC 6.3.1.2
   ATP + L-glutamate(1-) + Ammonium → ADP + L-glutamine + H+ + phosphate  (cytosol)
   Genes: 445973.7.peg.1951 or 445973.7.peg.1952 or 445973.7.peg.2014

4. L-Glutamate:NADP+ oxidoreductase (transaminating)
   2 L-glutamate(1-) + NADP+ ⇌ 2-Oxoglutarate + L-glutamine + H+ + NADPH  (cytosol)
   Genes: (445973.7.peg.1288 and 445973.7.peg.1289) or (445973.7.peg.1289 and 445973.7.peg.46)

5. glutamate dehydrogenase (NADP), EC 1.4.1.13, 1.4.1.3, 1.4.1.4
   L-glutamate(1-) + H2O + NADP+ ⇌ 2-Oxoglutarate + H+ + NADPH + Ammonium  (cytosol)
   Genes: 445973.7.peg.300 or 445973.7.peg.301 or 445973.7.peg.617

6. glutamate synthase (NADPH), EC 1.4.1.13
   2-Oxoglutarate + L-glutamine + H+ + NADPH → 2 L-glutamate(1-) + NADP+  (cytosol)
   Genes: 445973.7.peg.1288 and 445973.7.peg.1289

7. glutamate dehydrogenase (NAD), EC 1.4.1.2, 1.4.1.3, 1.4.1.4
   L-glutamate(1-) + H2O + NAD+ → 2-Oxoglutarate + H+ + NADH + Ammonium  (cytosol)
   Genes: 445973.7.peg.617

Genes: 445973.7.peg.1951, 445973.7.peg.1952, 445973.7.peg.2014, 445973.7.peg.617, 445973.7.peg.300, 445973.7.peg.301, 445973.7.peg.1288, 445973.7.peg.1289, 445973.7.peg.46, 445973.7.peg.777

Subsystem: Glutamate metabolism